Cysteine and methionine metabolism in Acidobacterium capsulatum ATCC 51196
Subsystem of KBase model GCF_000022565.1, a genome-scale metabolic model of Acidobacterium capsulatum ATCC 51196. It holds 12 reactions and 13 genes.
The model file names no subsystems; reactions are grouped by the subsystem or pathway that their identifiers have in BiGG, VMH, KEGG or MetaCyc, so a group may be only a fragment of its pathway.

- Acetyl-CoA + L-Serine → CoA + O-Acetyl-L-serine in the cytosol. acetyl-CoA:L-serine O-acetyltransferase (EC 2.3.1.30), encoded by ACP_RS13000.
- H2S + O-Acetyl-L-serine → Acetate + L-Cysteine in the cytosol. O3-acetyl-L-serine:hydrogen-sulfide 2-amino-2-carboxyethyltransferase (EC 2.5.1.47, 2.5.1.65), encoded by ACP_RS04805 and ACP_RS13765 and ACP_RS13005.
- L-Cysteine + O-Acetyl-L-homoserine ⇌ Acetate + H+ + Cystathionine in the cytosol. O-Acetyl-L-homoserine succinate-lyase (adding cysteine) (EC 2.5.1.48), encoded by ACP_RS04800.
- Phosphate + 5-Methylthioadenosine ⇌ Adenine + methylthioribose-1-phosphate in the cytosol. S-methyl-5'-thioadenosine:phosphate S-methyl-5-thio-alpha-D-ribosyl-transferase (EC 2.4.2.28), encoded by ACP_RS16040.
- methylthioribose-1-phosphate ⇌ methylthioribulose-1-phosphate in the cytosol. 5-Methylthio-5-deoxy-D-ribose-1-phosphate ketol-isomerase (EC 5.3.1.23), encoded by ACP_RS01535.
- H2O + O-Succinyl-L-homoserine → NH3 + Succinate + H+ + 2-Oxobutyrate in the cytosol. O-Succinyl-L-homoserine succinate-lyase (deaminating; 2-oxobutanoate-forming) (EC 2.5.1.48, 4.3.1.-), encoded by ACP_RS04800.
- S-Adenosyl-L-methionine + Homocysteine → S-Adenosyl-homocysteine + L-Methionine + H+ in the cytosol. S-Adenosyl-L-methionine:L-homocysteine S-methyltransferase (EC 2.1.1.10), encoded by ACP_RS06655.
- H2O + S-Adenosyl-homocysteine ⇌ Homocysteine + Adenosine in the cytosol. S-Adenosyl-L-homocysteine hydrolase (EC 3.3.1.1), encoded by ACP_RS11675.
- Homocysteine + 5-Methyltetrahydropteroyltri-L-glutamate ⇌ L-Methionine + Tetrahydropteroyltri-L-glutamate in the cytosol. 5-Methyltetrahydropteroyltri-L-glutamate:L-homocysteine S-methyltransferase (EC 2.1.1.14), encoded by ACP_RS13945.
- H2O + ATP + L-Methionine → Phosphate + PPi + S-Adenosyl-L-methionine + H+ in the cytosol. ATP:L-methionine S-adenosyltransferase (EC 2.5.1.6), encoded by ACP_RS08550.
- H2O + L-Methionine + trdox ⇌ L-Methionine S-oxide + trdrd in the cytosol. L-methionine:oxidized-thioredoxin S-oxidoreductase (EC 1.8.4.13, 1.8.4.14), encoded by ACP_RS11535.
- Homocysteine + 5-Methyltetrahydrofolate ⇌ L-Methionine + Tetrahydrofolate in the cytosol. 5-Methyltetrahydrofolate:L-homocysteine S-methyltransferase (EC 2.1.1.13), encoded by ACP_RS15940.